1196181.4 (emmamglass/PATHGENN): Ubiquinone and other terpenoid-quinone biosynthesis
Organism: Listeria monocytogenes serotype 1/2a str. 04-5457
20 reactions and 22 genes.
The model file names no subsystems; reactions are grouped by the subsystem or pathway that their identifiers have in BiGG, VMH, KEGG or MetaCyc, so a group may be only a fragment of its pathway.
Gene identifiers with a prefix, such as tba:TERMP_01399, appear to be sequence matches in KEGG and can belong to other species.

1. R08774 (rxn15783_c), EC 2.1.1.201
   S-Adenosyl-L-methionine + 2-Polyprenyl-6-methoxy-1,4-benzoquinone <=> 2-Polyprenyl-3-methyl-6-methoxy-1,4-benzoquinone + S-Adenosyl-homocysteine + H+  (cytosol)
   Genes: tba:TERMP_01399 or rip:RIEPE_0542 or lmo:lmo1931

2. S-Adenosyl-L-Methione:Demethylmenaquinone Methyltransferase (rxn06831_c), EC 2.1.1.163
   2dmmq7 + S-Adenosyl-L-methionine <=> mql7 + S-Adenosyl-homocysteine + H+  (cytosol)
   Genes: tba:TERMP_01399 or rip:RIEPE_0542 or lmo:lmo1931

3. S-adenosyl-L-methione:demethylmenaquinol methyltransferase (rxn16584_c), EC 2.1.1.163
   Demethylmenaquinol + S-Adenosyl-L-methionine <=> Menaquinol + S-Adenosyl-homocysteine + H+  (cytosol)
   Genes: tba:TERMP_01399 or rip:RIEPE_0542 or lmo:lmo1931

4. R05614 (rxn32357_c), EC 2.1.1.64
   2-Octaprenyl-3-methyl-5-hydroxy-6-methoxy-1,4-benzoquinone + S-Adenosyl-L-methionine <=> Ubiquinone-8 + S-Adenosyl-homocysteine + 3 H+  (cytosol)
   Genes: span:AWL63_07680

5. S-Adenosyl-L-Methionine:3-(All-Trans-Octaprenyl)Benzene-1,2-Diol 2-O-Methyltransferase (rxn03395_c), EC 2.1.1.222
   2-Octaprenyl-6-hydroxyphenol + S-Adenosyl-L-methionine <=> 2-Octaprenyl-6-methoxyphenol + S-Adenosyl-homocysteine + H+  (cytosol)
   Genes: span:AWL63_07680

6. S-Adenosyl-L-Methionine:3-Polyprenylcatechol 1-O-Methyltransferase; (rxn33220_c), EC 2.1.1.-, 2.1.1.222
   3-Polyprenylcatechol + S-Adenosyl-L-methionine <=> 2-Polyprenyl-6-methoxyphenol + S-Adenosyl-homocysteine + H+  (cytosol)
   Genes: span:AWL63_07680

7. R08781 (rxn15785_c), EC 2.1.1.114, 2.1.1.64
   2-Polyprenyl-3-methyl-5-hydroxy-6-methoxy-1,4-benzoquinone + S-Adenosyl-L-methionine <=> Q + S-Adenosyl-homocysteine  (cytosol)
   Genes: span:AWL63_07680

8. Nadh:Menaquinone Oxidoreductase (rxn11156_c), EC 1.6.5.2
   NADH + H+ + mql7 <=> NAD + Menaquinol  (cytosol)
   Genes: dgi:Desgi_2643 or lmn:LM5578_1991 or cpip:CJF12_05165 or lmn:LM5578_0470

9. rxn03397_c, EC 2.1.1.201
   2-Octaprenyl-6-methoxy-1,4-benzoquinone + S-Adenosyl-L-methionine => 2-Octaprenyl-3-methyl-6-methoxy-1,4-benzoquinone + S-Adenosyl-homocysteine + H+  (cytosol)
   Genes: tba:TERMP_01399 or rip:RIEPE_0542 or lmo:lmo1931

10. Tyrosine Transaminase (rxn37937_c), EC 2.6.1.1, 2.6.1.5, 2.6.1.57
   L-Tyrosine + 2-Oxoglutarate <=> p-hydroxyphenylpyruvate + L-Glutamate  (cytosol)
   Genes: lmn:LM5578_2098 or mdv:C5Q96_00430 or lmn:LM5578_2126 or pfu:PF0522

11. Menf (rxn19940_c), EC 5.4.4.2, 5.4.99.6
   Chorismate <=> Isochorismate  (cytosol)
   Genes: lmn:LM5578_1823

12. Sephchc Synthase (rxn17648_c), EC 2.2.1.9
   2-Oxoglutarate + H+ + Isochorismate => CO2 + 2-Succinyl-5-enolpyruvyl-6-hydroxy-3-cyclohexene-1-carboxylate  (cytosol)
   Genes: lmn:LM5578_1822

13. 5-Enolpyruvoyl-6-Hydroxy-2-Succinylcyclohex-3-Ene-1-Carboxylate Pyruvate-Lyase [(1R,6R)-6-Hydroxy-2-Succinylcyclohexa-2,4-Diene-1-Carboxylate-Forming] (rxn25492_c), EC 4.2.99.20
   2-Succinyl-5-enolpyruvyl-6-hydroxy-3-cyclohexene-1-carboxylate => SHCHC + Pyruvate  (cytosol)
   Genes: lmn:LM5578_1821

14. (1R,6R)-6-hydroxy-2-succinylcyclohexa-2,4-diene-1-carboxylate hydrolyase (2-succinylbenzoate-forming) (rxn20471_c), EC 4.2.1.113
   SHCHC => Succinylbenzoate + H2O  (cytosol)
   Genes: lmn:LM5578_2715

15. O-Succinylbenzoate:CoA ligase (AMP-forming) (rxn02831_c), EC 6.2.1.26
   Succinylbenzoate + ATP + CoA => Succinylbenzoyl-CoA + PPi + AMP + H+  (cytosol)
   Genes: lmn:LM5578_1819

16. Naphthoate Synthase (rxn32673_c), EC 4.1.3.36
   Succinylbenzoyl-CoA + H+ <=> 1,4-Dihydroxy-2-naphthoyl-CoA + H2O  (cytosol)
   Genes: lmo:lmo1673

17. 1,4-dihydroxy-2-naphthoyl-CoA hydrolase (rxn25494_c), EC 3.1.2.28
   H2O + 1,4-Dihydroxy-2-naphthoyl-CoA => CoA + H+ + 1-4-Dihydroxy-2-naphthoate  (cytosol)
   Genes: jeo:JMA_25900

18. rxn04673 (rxn04673_c), EC 2.5.1.-
   1-4-Dihydroxy-2-naphthoate + Phytyl diphosphate => Demethylphylloquinone + CO2 + PPi + 2 H+  (cytosol)
   Genes: cml:BN424_3470 or lmo:lmo1677

19. rxn04674 (rxn04674_c), EC 2.1.1.163
   Demethylphylloquinone + S-Adenosyl-L-methionine => Vitamin K1 + S-Adenosyl-homocysteine + H+  (cytosol)
   Genes: tba:TERMP_01399 or rip:RIEPE_0542 or lmo:lmo1931

20. 4-Hydroxybenzoyl-CoA hydrolase (rxn00965_c), EC 3.1.2.23
   4-Hydroxybenzoyl-CoA + H2O => 4-Hydroxybenzoate + CoA + H+  (cytosol)
   Genes: pbb:AKN87_06390